One subsystem of 34062.0 (lanl/friendlyNets), a genome-scale metabolic model of Faucicola osloensis: 22 reactions and 15 genes.
The model file names no subsystems; reactions are grouped by the subsystem or pathway that their identifiers have in BiGG, VMH, KEGG or MetaCyc, so a group may be only a fragment of its pathway.

1. Uroporphyrinogen I carboxy-lyase, EC 4.1.1.37
   UroporphyrinogenI + 4 H+ -> CoproporphyrinogenI + 4 CO2  (cytosol)
   Genes: hemE

2. ATP:cob(I)yrinic acid-a,c-diamide Cobeta-adenosyltransferase, EC 2.5.1.17
   Cob(I)yrinate diamide + ATP + H+ -> Triphosphate + Adenosyl cobyrinate diamide  (cytosol)
   Genes: AXE82_RS00825 or AXE82_RS09820

3. 5-aminolevulinate hydro-lyase (adding 5-aminolevulinate and cyclizing; porphobilinogen-forming), EC 4.2.1.24
   2 5-Aminolevulinate -> 2 H2O + H+ + Porphobilinogen  (cytosol)
   Genes: hemB

4. porphobilinogen:(4-[2-carboxyethyl]-3-[carboxymethyl]pyrrol-2-yl)methyltransferase (hydrolysing), EC 2.5.1.61, 4.3.1.8
   4 Porphobilinogen + H2O -> Hydroxymethylbilane + 4 NH3  (cytosol)
   Genes: hemC

5. Hydroxymethylbilane hydro-lyase(cyclizing), EC 4.2.1.75
   Hydroxymethylbilane <-> UroporphyrinogenIII + H2O  (cytosol)
   Genes: AXE82_RS08140

6. Uroporphyrinogen-III carboxy-lyase, EC 4.1.1.37
   4 H+ + UroporphyrinogenIII -> 4 CO2 + CoproporphyrinogenIII  (cytosol)
   Genes: hemE

7. coproporphyrinogen-III:S-adenosyl-L-methionine oxidoreductase(decarboxylating), EC 1.3.98.3, 1.3.99.22
   CoproporphyrinogenIII + 2 S-Adenosyl-L-methionine -> ProtoporphyrinogenIX + 2 5'-Deoxyadenosine + 2 CO2 + 2 L-Methionine  (cytosol)
   Genes: hemN

8. Coproporphyrinogen:oxygen oxidoreductase(decarboxylating), EC 1.3.3.3
   O2 + 2 H+ + CoproporphyrinogenIII -> 2 H2O + 2 CO2 + ProtoporphyrinogenIX  (cytosol)
   Genes: hemF

9. S-Adenosyl-L-methionine:uroporphyrin-III C-methyltransferase, EC 1.3.1.76
   Precorrin 2 + NAD <-> Sirohydrochlorin + NADH + 2 H+  (cytosol)
   Genes: cysG

10. S-Adenosyl-L-methionine:uroporphyrin-III C-methyltransferase, EC 4.99.1.4
   Siroheme + 2 H+ <-> Sirohydrochlorin + Fe2+  (cytosol)
   Genes: cysG

11. Fe(II):oxygen oxidoreductase, EC 1.16.3.1
   O2 + 4 H+ + 4 Fe2+ -> 2 H2O + 4 fe3  (cytosol)
   Genes: bfr or bfr

12. protoheme ferro-lyase (protoporphyrin-forming), EC 4.99.1.1
   Protoporphyrin + Fe2+ <-> Heme + 2 H+  (cytosol)
   Genes: efeB or hemH

13. (S)-4-Amino-5-oxopentanoate 4,5-aminomutase, EC 5.4.3.8
   5-Aminolevulinate <-> L-Glutamate1-semialdehyde  (cytosol)
   Genes: hemL

14. L-glutamate-semialdehyde: NADP+ oxidoreductase(L-glutamyl-tRNA(Glu)-forming), EC 1.2.1.70
   NADPH + H+ + L-Glutamyl-tRNA-Glu <-> NADP + L-Glutamate1-semialdehyde + tRNA-Glu  (cytosol)
   Genes: hemA

15. L-Glutamate:tRNA(Glu) ligase (AMP-forming), EC 6.1.1.17, 6.1.1.24
   tRNA-Glu + ATP + L-Glutamate -> L-Glutamyl-tRNA-Glu + PPi + AMP + H+  (cytosol)
   Genes: gltX or gltX

16. ATP:cobinamide Cobeta-adenosyltransferase, EC 2.5.1.17
   Cobinamide + ATP + H+ -> Adenosyl cobinamide + Triphosphate  (cytosol)
   Genes: AXE82_RS00825 or AXE82_RS09820

17. Adenosyl cobinamide kinase, EC 2.7.1.156
   ATP + Adenosyl cobinamide -> Adenosyl cobinamide phosphate + ADP + H+  (cytosol)

18. Adenosyl cobinamide phosphate guanyltransferase, EC 2.7.7.62
   GTP + Adenosyl cobinamide phosphate -> Adenosylcobinamide-GDP + PPi + H+  (cytosol)

19. Adenosylcobalamin 5'-phosphate synthase, EC 2.7.8.26
   alpha-Ribazole + Adenosylcobinamide-GDP -> H+ + GMP + Calomide  (cytosol)

20. ATP:cob(I)alamin Co-beta-adenosyltransferase, EC 2.5.1.17
   ATP + Cbl -> Calomide + Triphosphate  (cytosol)
   Genes: AXE82_RS00825 or AXE82_RS09820

21. Nicotinate-nucleotide:dimethylbenzimidazole phospho-D-ribosyltransferase, EC 2.4.2.21
   Nicotinate ribonucleotide + Dimethylbenzimidazole -> H+ + Niacin + alpha-Ribazole 5'-phosphate  (cytosol)

22. alpha-ribazole 5-phosphate phosphatase, EC 3.1.3.73
   alpha-Ribazole 5'-phosphate + H2O -> alpha-Ribazole + Phosphate  (cytosol)

Genes: hemE, hemC, AXE82_RS08140, AXE82_RS00825, AXE82_RS09820, gltX, hemB, cysG, hemL, hemN, hemF, bfr, hemA, efeB, hemH

Subsystem: Porphyrin and chlorophyll metabolism